AGORA2 Bacillus mycoides CER074: Fatty acid oxidation
Organism: Bacillus mycoides CER074
15 reactions and 31 genes.

1. acetyl-CoA C-acyltransferase (butanoyl-CoA) (r), EC 2.3.1.16
   Acetyl-CoA + Butanoyl-CoA ⇌ 3-Oxohexanoyl-CoA + Coenzyme A  (cytosol)
   Genes: IEY_RS01145 or (IEY_RS02740 or IEY_RS09975 or IEY_RS07595) or (IEY_RS02740 or WP_002130077.1 or WP_001206332.1 or WP_002128514.1 or IEY_RS07595 or IEY_RS09975 or WP_002128911.1)

2. acetyl-CoA C-acyltransferase (hexanoyl-CoA) (r), EC 2.3.1.16
   Acetyl-CoA + Hexanoyl-CoA (n-C6:0CoA) ⇌ 3-Oxooctanoyl-CoA + Coenzyme A  (cytosol)
   Genes: IEY_RS01145 or (IEY_RS07595 or IEY_RS09975 or IEY_RS02740)

3. acetyl-CoA C-acyltransferase (octanoyl-CoA) (r), EC 2.3.1.16
   Acetyl-CoA + Octanoyl-CoA (n-C8:0CoA) ⇌ 3-Oxodecanoyl-CoA + Coenzyme A  (cytosol)
   Genes: IEY_RS01145 or (IEY_RS07595 or IEY_RS09975 or IEY_RS02740)

4. acetyl-CoA C-acyltransferase (decanoyl-CoA) (r), EC 2.3.1.16
   Acetyl-CoA + Decanoyl-CoA (n-C10:0CoA) ⇌ 3-Oxododecanoyl-CoA + Coenzyme A  (cytosol)
   Genes: IEY_RS01145 or (IEY_RS09975 or IEY_RS07595 or IEY_RS02740)

5. acetyl-CoA C-acyltransferase (dodecanoyl-CoA) (r), EC 2.3.1.16
   Acetyl-CoA + Dodecanoyl-CoA (n-C12:0CoA) ⇌ 3-Oxotetradecanoyl-CoA + Coenzyme A  (cytosol)
   Genes: IEY_RS01145 or (IEY_RS07595 or IEY_RS09975 or IEY_RS02740)

6. acetyl-CoA C-acyltransferase (tetradecanoyl-CoA) (r), EC 2.3.1.16
   Acetyl-CoA + Tetradecanoyl-CoA (n-C14:0CoA) ⇌ 3-oxopalmitoyl-CoA(4-) + Coenzyme A  (cytosol)
   Genes: IEY_RS01145 or (IEY_RS02740 or IEY_RS07595 or IEY_RS09975)

7. O-Acylcarnitine acylhydrolase
   Water + O-Acylcarnitine ⇌ R total + L-Carnitine + proton  (cytosol)
   Genes: IEY_RS11035 or IEY_RS09255

8. Acetyl Coenzyme A Carboxylase, EC 6.4.1.2
   Acetyl-CoA + ATP + Bicarbonate → ADP + proton + Malonyl-CoA + hydrogenphosphate  (cytosol)
   Genes: (WP_000379780.1 or WP_002127492.1) or (IEY_RS20485 or IEY_RS24440 or IEY_RS24845)

9. Malonyl Coenzyme A-Acp Transacylase, EC 2.3.1.85
   acyl carrier protein + Malonyl-CoA ⇌ Coenzyme A + Malonyl-[acyl-carrier protein]  (cytosol)
   Genes: WP_002128825.1 or IEY_RS16775 or IEY_RS16780 or IEY_RS08465

10. acetyl-[acyl-carrier-protein]: malonateS-[acyl-carrier-protein]transferase
   Malonate + Acetyl-ACP ⇌ Acetate + Malonyl-[acyl-carrier protein]  (cytosol)
   Genes: WP_002112293.1

11. Acetyl Coenzyme A Acp Transacylase, EC 2.3.1.38
   acyl carrier protein + Acetyl-CoA ⇌ Acetyl-ACP + Coenzyme A  (cytosol)
   Genes: IEY_RS21475 and (IEY_RS17960 or IEY_RS21480)

12. (3S)-3-Hydroxyacyl-CoA:NAD+ oxidoreductase
   (S)-3-Hydroxyacyl-CoA + Nicotinamide adenine dinucleotide ⇌ 3-Oxoacyl-CoA + proton + Nicotinamide adenine dinucleotide - reduced  (cytosol)
   Genes: WP_002129774.1 or IEY_RS02735

13. (3R)-3-Hydroxyacyl-CoA:NADP+ oxidoreductase
   Nicotinamide adenine dinucleotide phosphate + (R)-3-Hydroxyacyl-CoA ⇌ 3-Oxoacyl-CoA + proton + Nicotinamide adenine dinucleotide phosphate - reduced  (cytosol)
   Genes: WP_002126148.1 or IEY_RS20690

14. (S)-3-Hydroxybutanoyl-CoA:NADP+ oxidoreductase
   3-Hydroxybutanoyl-CoA + Nicotinamide adenine dinucleotide phosphate ⇌ Acetoacetyl-CoA + 2 proton + Nicotinamide adenine dinucleotide phosphate - reduced  (cytosol)
   Genes: IEY_RS01150 or WP_002016322.1

15. Palmitoyl-CoA:retinol O-acyltransferase
   O2 + Palmitoyl-CoA (n-C16:0CoA) + All-trans-Retinol → Retinyl Palmitate + Coenzyme A + Water  (cytosol)
   Genes: IEY_RS00955 or WP_000067219.1